Gut microbiome atlas model msp_0802: Arachidonic acid metabolism
Organism: Bacteroidales bacterium H3 (metagenomic species pangenome msp_0802)
3 reactions.
The model file names no subsystems; reactions are grouped by the subsystem or pathway that their identifiers have in BiGG, VMH, KEGG or MetaCyc, so a group may be only a fragment of its pathway.

1. Glutathione: 5-HPETE oxidoreductase (rxn04840), EC 1.11.1.9
   2 GSH + 5(S)-HPETE -> H2O + Oxidized glutathione + 5-HETE  (cytosol)

2. Glutathione: 15-HPETE oxidoreductase (rxn04841), EC 1.11.1.9
   2 GSH + 15(S)-HPETE -> H2O + Oxidized glutathione + 15(S)-HETE  (cytosol)

3. (5-Glutamyl)-peptide:amino-acid 5-glutamyltransferase (rxn11577), EC 2.3.2.2
   Leukotriene C4 + Amino acid <-> LTD4 + 5-L-Glutamyl amino acid  (cytosol)